Achromobacter xylosoxidans GCA_040438975.1 (cristalzucsd/Achromobacter_xylosoxidans): Glycine and Serine Metabolism
Organism: Achromobacter xylosoxidans
18 reactions and 31 genes.
The model file names no subsystems; reactions are grouped by the subsystem or pathway that their identifiers have in BiGG, VMH, KEGG or MetaCyc, so a group may be only a fragment of its pathway.

1. (S)-alpha-hydroxyglutarate dehydrogenase, EC 1.1.1.272, 1.1.1.399
   NAD+ + (S)-2-Hydroxyglutarate <=> 2-Oxoglutarate + H+ + NADH  (cytoplasm)
   Genes: G_XCG91721__46__1 [XCG91721.1]

2. (R)-alpha-hydroxyglutarate dehydrogenase
   NAD+ + (R)-2-Hydroxyglutarate <=> 2-Oxoglutarate + H+ + NADH  (cytoplasm)
   Genes: G_XCG91721__46__1 [XCG91721.1]

3. Phospho-L-serine phosphatase (periplasmic), EC 3.1.3.3
   H2O + O-Phospho-L-serine => L-Serine + Phosphate  (periplasm)
   Genes: G_XCG92128__46__1 [XCG92128.1] or G_XCG92447__46__1 [XCG92447.1] or G_XCG93738__46__1 [XCG93738.1]

4. N-methyltryptophan oxidase, EC 1.5.3.2
   O2 + N-Methyltryptophan + H2O => Formaldehyde + L-Tryptophan + Hydrogen peroxide  (cytoplasm)
   Genes: G_XCG91192__46__1 [XCG91192.1] or G_XCG91176__46__1 [XCG91176.1] or G_XCG92750__46__1 [XCG92750.1] or G_XCG93964__46__1 [XCG93964.1]

5. Phosphoglycerate dehydrogenase, EC 1.1.1.95
   3-Phospho-D-glycerate + NAD+ => H+ + NADH + 3-Phosphohydroxypyruvate  (cytoplasm)
   Genes: G_XCG91178__46__1 [XCG91178.1] or G_XCG91513__46__1 [XCG91513.1] or G_XCG91706__46__1 [XCG91706.1] or G_XCG91721__46__1 [XCG91721.1] or G_XCG91998__46__1 [XCG91998.1] or G_XCG93295__46__1 [XCG93295.1] or G_XCG93881__46__1 [XCG93881.1] or G_XCG88661__46__1 [XCG88661.1] or G_XCG88993__46__1 [XCG88993.1] or G_XCG89052__46__1 [XCG89052.1]

6. Phosphoserine transaminase, EC 2.6.1.52
   L-Glutamate + 3-Phosphohydroxypyruvate => 2-Oxoglutarate + O-Phospho-L-serine  (cytoplasm)
   Genes: G_XCG92657__46__1 [XCG92657.1]

7. Phosphoserine phosphatase (L-serine), EC 3.1.3.3
   O-Phospho-L-serine + H2O => L-Serine + Phosphate  (cytoplasm)
   Genes: G_XCG92128__46__1 [XCG92128.1] or G_XCG92447__46__1 [XCG92447.1] or G_XCG93738__46__1 [XCG93738.1]

8. L-serine deaminase, EC 4.3.1.15, 4.3.1.19, 4.3.1.17
   L-Serine => Ammonium + Pyruvate  (cytoplasm)
   Genes: G_XCG92350__46__1 [XCG92350.1] or G_XCG92740__46__1 [XCG92740.1]

9. L-serine dehydrogenase, EC 1.1.1.276
   L-Serine + NADP+ <=> H+ + 2-Aminomalonate semialdehyde + NADPH  (cytoplasm)
   Genes: G_XCG89936__46__1 [XCG89936.1]

10. D-serine dehydrogenase
   NADP+ + D-Serine <=> H+ + 2-Aminomalonate semialdehyde + NADPH  (cytoplasm)
   Genes: G_XCG91551__46__1 [XCG91551.1]

11. Glycine hydroxymethyltransferase, reversible, EC 2.1.2.1
   L-Serine + 5,6,7,8-Tetrahydrofolate <=> 5,10-Methylenetetrahydrofolate + H2O + Glycine  (cytoplasm)
   Genes: G_XCG91904__46__1 [XCG91904.1] or G_XCG91904__46__1 [XCG91904.1]

12. 4-hydroxy-L-threonine aldolase
   4-Hydroxy-L-threonine <=> Glycine + Glycolaldehyde  (cytoplasm)
   Genes: G_XCG92544__46__1 [XCG92544.1]

13. Glycine C-acetyltransferase, EC 2.3.1.29, 2.3.1.37
   Acetyl-CoA + Glycine <=> L-2-Amino-3-oxobutanoate + CoA  (cytoplasm)
   Genes: G_XCG89667__46__1 [XCG89667.1]

14. D-serine deaminase, EC 4.3.1.18
   D-Serine => Ammonium + Pyruvate  (cytoplasm)
   Genes: G_XCG92319__46__1 [XCG92319.1]

15. S-2-hydroxyglutarate oxidase
   O2 + (S)-2-Hydroxyglutarate => 2-Oxoglutarate + Hydrogen peroxide  (cytoplasm)
   Genes: G_XCG92155__46__1 [XCG92155.1]

16. Sarcosine oxidase, EC 1.5.3.1
   O2 + H2O + Sarcosine => Formaldehyde + Glycine + Hydrogen peroxide  (cytoplasm)
   Genes: G_XCG91191__46__1 [XCG91191.1] or G_XCG91175__46__1 [XCG91175.1]

17. L-threonine dehydrogenase, EC 1.1.1.103
   L-Threonine + NAD+ => H+ + L-2-Amino-3-oxobutanoate + NADH  (cytoplasm)
   Genes: G_XCG89967__46__1 [XCG89967.1]

18. Glycerate kinase, EC 2.7.1.31, 2.7.1.165
   ATP + (R)-Glycerate => D-Glycerate 2-phosphate + H+ + ADP  (cytoplasm)
   Genes: G_XCG92092__46__1 [XCG92092.1]

Genes: G_XCG92350__46__1, G_XCG92740__46__1, G_XCG92128__46__1, G_XCG92447__46__1, G_XCG93738__46__1, G_XCG91721__46__1, G_XCG91192__46__1, G_XCG91176__46__1, G_XCG92750__46__1, G_XCG93964__46__1, G_XCG91178__46__1, G_XCG91513__46__1, G_XCG91706__46__1, G_XCG91998__46__1, G_XCG93295__46__1, G_XCG93881__46__1, G_XCG88661__46__1, G_XCG88993__46__1, G_XCG89052__46__1, G_XCG92319__46__1, G_XCG89936__46__1, G_XCG92155__46__1, G_XCG92544__46__1, G_XCG91191__46__1, G_XCG91175__46__1, G_XCG91551__46__1, G_XCG89667__46__1, G_XCG92657__46__1, G_XCG91904__46__1, G_XCG89967__46__1, G_XCG92092__46__1